AGORA2 Bacillus cereus G9241: Methane metabolism
Organism: Bacillus cereus G9241
4 reactions and 4 genes.

- alpha,beta-Dihydroxyethyl-ThDP + formaldehyde <-> glycerone + proton + Thiamine diphosphate in the cytosol. alpha,beta-Dihydroxyethyl-TPP:formaldehyde glycolaldehydetransferase, encoded by WP_000366448.1.
- formaldehyde + D-xylulose 5-phosphate(2-) <-> glycerone + Glyceraldehyde 3-phosphate in the cytosol. D-Xylulose-5-phosphate:formaldehyde glycolaldehydetransferase, encoded by WP_000366448.1.
- 5,10-Methylenetetrahydromethanopterin + Nicotinamide adenine dinucleotide phosphate <-> 5,10-Methenyl-5,6,7,8-tetrahydromethanopterin + Nicotinamide adenine dinucleotide phosphate - reduced in the cytosol. 5,10-Methylenetetrahydromethanopterin: NADP+ Oxidoreductase, encoded by WP_000259554.1.
- S-(hydroxymethyl)glutathione(1-) + Nicotinamide adenine dinucleotide phosphate <-> S-formylglutathionate(1-) + proton + Nicotinamide adenine dinucleotide phosphate - reduced in the cytosol. S-(hydroxymethyl)glutathione:NADP+ oxidoreductase (EC 1.1.1.284), encoded by AQ16_RS25260 or WP_001968401.1. MetaNetX MNXR8605.